Cardiolipin Biosynthesis CL(13:0/i-18:0/19:0/i-22:0) (SMP0272838)

Organism: Mus musculus
Category: Metabolite Pathway / Metabolic

Summary:
Cardiolipin (CL) is an important component of the inner mitochondrial membrane where it constitutes about 20% of the total lipid composition. It is essential for the optimal function of numerous enzymes that are involved in mitochondrial energy metabolism (Wikipedia). Cardiolipin biosynthesis occurs mainly in the mitochondria, but there also exists an alternative synthesis route for CDP-diacylglycerol that takes place in the endoplasmic reticulum. This second route may supplement this pathway. All membrane-localized enzymes are coloured dark green in the image. First, dihydroxyacetone phosphate (or glycerone phosphate) from glycolysis is used by the cytosolic enzyme glycerol-3-phosphate dehydrogenase [NAD(+)] to synthesize sn-glycerol 3-phosphate. Second, the mitochondrial outer membrane enzyme glycerol-3-phosphate acyltransferase esterifies an acyl-group to the sn-1 position of sn-glycerol 3-phosphate to form 1-acyl-sn-glycerol 3-phosphate (lysophosphatidic acid or LPA). Third, the enzyme 1-acyl-sn-glycerol-3-phosphate acyltransferase converts LPA into phosphatidic acid (PA or 1,2-diacyl-sn-glycerol 3-phosphate) by esterifying an acyl-group to the sn-2 position of the glycerol backbone. PA is then transferred to the inner mitochondrial membrane to continue cardiolipin synthesis. Fourth, magnesium-dependent phosphatidate cytidylyltransferase catalyzes the conversion of PA into CDP-diacylglycerol. Fifth, CDP-diacylglycerol--glycerol-3-phosphate 3-phosphatidyltransferase synthesizes phosphatidylglycerophosphate (PGP). Sixth, phosphatidylglycerophosphatase and protein-tyrosine phosphatase dephosphorylates PGP to form phosphatidylglycerol (PG). Last, cardiolipin synthase catalyzes the synthesis of cardiolipin by transferring a phosphatidyl group from a second CDP-diacylglycerol to PG. It requires a divalent metal cation cofactor.

References:
PMID 3027100, PMID 3755721, PMID 3015943, PMID 1721057, PMID 16682971, PMID 16141072